thiamine salvage IV (yeast) in an organism or community that the file does not name
Subsystem of BO (cumbof/muODE), a genome-scale metabolic model of an organism or community that the file does not name. It holds 5 reactions and 5 genes.

1. ATP:4-amino-5-hydroxymethyl-2-methylpyrimidine 5-phosphotransferase (rxn02484_c0), EC 2.7.1.49
   ATP + Toxopyrimidine -> H+ + ADP + 4-Amino-5-phosphomethyl-2-methylpyrimidine  (cytosol)
   Genes: CP012938_1_816
   KEGG R03471; MetaNetX MNXR100664

2. ATP:4-amino-2-methyl-5-phosphomethylpyrimidine phosphotransferase (rxn03108_c0), EC 2.7.4.7
   H+ + ATP + 4-Amino-5-phosphomethyl-2-methylpyrimidine <-> ADP + 4-Amino-2-methyl-5-diphosphomethylpyrimidine  (cytosol)
   Genes: CP012938_1_816
   KEGG R04509; MetaNetX MNXR103045

3. 2-methyl-4-amino-5-hydroxymethylpyrimidine-diphosphate:4-methyl-5-(2-phosphoethyl)-thiazole 2-methyl-4-aminopyridine-5-methenyltransferase (rxn02305_c0), EC 2.5.1.3
   4-Methyl-5--2-phosphoethyl-thiazole + 4-Amino-2-methyl-5-diphosphomethylpyrimidine -> PPi + Thiamine phosphate  (cytosol)
   Genes: CP012938_1_965
   KEGG R03223; MetaNetX MNXR104908

4. thiamin monophosphate phosphohydrolase (rxn01539_c0), EC 3.1.3.2, 3.1.3.1
   H2O + Thiamine phosphate -> Phosphate + Thiamin  (cytosol)
   Genes: CP012938_1_2405 or CP012938_1_2760 or CP012938_1_4539
   KEGG R02135; MetaNetX MNXR104823

5. thiamine-phosphate diphosphorylase (rxn23042_c0), EC 2.5.1.3
   H+ + 4-Amino-2-methyl-5-diphosphomethylpyrimidine + 2-(2-Carboxy-4-methylthiazol-5-yl)ethyl phosphate -> CO2 + PPi + Thiamine phosphate  (cytosol)
   Genes: CP012938_1_965